One subsystem of AGORA2 Staphylococcus aureus subsp aureus EMRSA16, a genome-scale metabolic model of Staphylococcus aureus subsp aureus EMRSA16, version 2.01: 24 reactions and 11 genes.

- 4-hydroxybenzoate + all-trans-Octaprenyl diphosphate => 3-Octaprenyl-4-hydroxybenzoate + Diphosphate in the cytosol. Hydroxybenzoate octaprenyltransferase (EC 2.5.1.39), no gene assigned. MetaNetX MNXR55621.
- 3-Octaprenyl-4-hydroxybenzoate + H+ => 2-Octaprenylphenol + CO2 in the cytosol. Octaprenyl-hydroxybenzoate decarboxylase (EC 4.1.1.-), no gene assigned. MetaNetX MNXR3978.
- 2-Octaprenylphenol + 2 ATP + 3 H2O + NAD+ => 2-Octaprenyl-6-hydroxyphenol + 2 ADP + 3 H+ + NADH + 2 phosphate in the cytosol. 2-Octaprenylphenol hydroxylase (anaerobic), no gene assigned. MetaNetX MNXR3981.
- 2-Octaprenyl-6-hydroxyphenol + S-Adenosyl-L-methionine => 2-Octaprenyl-6-methoxyphenol + S-Adenosyl-L-homocysteine + H+ in the cytosol. 2-octaprenyl-6-hydroxyphenol methylase (EC 2.1.1.222, 2.1.1.64), no gene assigned. MetaNetX MNXR3953.
- 2-Octaprenyl-6-methoxyphenol + 2 ATP + 3 H2O + NAD+ => 2-Octaprenyl-6-methoxy-1,4-benzoquinol + 2 ADP + 3 H+ + NADH + 2 phosphate in the cytosol. 2-octaprenyl-6-methoxyphenol hydroxylase (anaerobic) (EC 1.14.13.-), no gene assigned.
- 2-Octaprenyl-6-methoxy-1,4-benzoquinol + S-Adenosyl-L-methionine => 2-Octaprenyl-3-methyl-6-methoxy- 1,4-benzoquinol + S-Adenosyl-L-homocysteine + H+ in the cytosol. 2-Octaprenyl-6-methoxy-benzoquinol methylase (EC 2.1.1.201), no gene assigned. MetaNetX MNXR69584.
- 2-Octaprenyl-3-methyl-6-methoxy- 1,4-benzoquinol + 2 ATP + 3 H2O + NAD+ => 2-Octaprenyl-3-methyl-5-hydroxy-6-methoxy-1,4-benzoquinol + 2 ADP + 3 H+ + NADH + 2 phosphate in the cytosol. 2-Octaprenyl-3-methyl-6-methoxy-1,4-benzoquinol hydroxylase (anaerobic) (EC 1.14.13.-), no gene assigned. MetaNetX MNXR69587.
- 2-Octaprenyl-3-methyl-5-hydroxy-6-methoxy-1,4-benzoquinol + S-Adenosyl-L-methionine => S-Adenosyl-L-homocysteine + H+ + Ubiquinol-8 in the cytosol. 3-Dimethylubiquinonol 3-methyltransferase (EC 2.1.1.64), no gene assigned. MetaNetX MNXR1632.
- S-Adenosyl-L-homocysteine + Menaquinol 7 + NADP+ => 2-Demethylmenaquinone 7 + S-Adenosyl-L-methionine + NADPH in the cytosol. S-adenosylmethione,2-demthylmenaquinone methyltransferase (menaquinone 7), no gene assigned. MetaNetX MNXR93929.
- 2-Demethylmenaquinone 7 + CO2 + NADH + Diphosphate => 1,4-Dihydroxy-2-naphthoate + all-trans-Heptaprenyl diphosphate + NAD+ in the cytosol. 1,4-dihydroxy-2-naphthoate polyprenyltransferase (EC 2.5.1.74), no gene assigned. MetaNetX MNXR79883.
- 1,4-Dihydroxy-2-naphthoate + all-trans-Octaprenyl diphosphate => 2-Demethylmenaquinone 8 + CO2 + H+ + Diphosphate in the cytosol. 1,4-dihydroxy-2-naphthoate octaprenyltransferase, encoded by 585154.3.958.peg.
- 2-Demethylmenaquinone 8 + S-Adenosyl-L-methionine <=> S-Adenosyl-L-homocysteine + H+ + Menaquinone 8 in the cytosol. S-adenosylmethione:2-demthylmenaquinone methyltransferase (menaquinone 8), encoded by 585154.3.219.peg or 585154.3.1101.peg. MetaNetX MNXR68360.
- 1,4-Dihydroxy-2-naphthoate + H+ + all-trans-Octaprenyl diphosphate => 2-Demethylmenaquinol 8 + CO2 + Diphosphate in the cytosol. 1,4-dihydroxy-2-naphthoate octaprenyltransferase (EC 2.5.1.74), no gene assigned. MetaNetX MNXR55224.
- 2-Demethylmenaquinol 8 + S-Adenosyl-L-methionine => S-Adenosyl-L-homocysteine + H+ + Menaquinol 8 in the cytosol. S-adenosylmethione:2-demthylmenaquinole methyltransferase (menaquinone 8) (EC 2.1.1.163), no gene assigned. MetaNetX MNXR710.
- 2-Oxoglutarate + H+ + Isochorismate <=> 2-Succinyl-6-hydroxy-2,4-cyclohexadiene-1-carboxylate + CO2 + Pyruvate in the cytosol. 2 succinyl 6 hydroxy 2 4 cyclohexadiene 1 carboxylate synthase (EC 4.2.99.20, 2.2.1.9), no gene assigned. MetaNetX MNXR27537.
- 2-Succinyl-6-hydroxy-2,4-cyclohexadiene-1-carboxylate => H2O + o-Succinylbenzoate in the cytosol. O-succinylbenzoate-CoA synthase (EC 4.2.1.-), encoded by 585154.3.1822.peg. MetaNetX MNXR4945.
- ATP + CoA + o-Succinylbenzoate => AMP + Diphosphate + O-Succinylbenzoyl-CoA in the cytosol. o-succinylbenzoate-CoA ligase (EC 6.2.1.26), encoded by 585154.3.1823.peg. MetaNetX MNXR4944.
- H+ + O-Succinylbenzoyl-CoA => 1,4-Dihydroxy-2-naphthoyl-CoA + H2O in the cytosol. 1,4-dihydroxy-2-naphthoyl-CoA synthase, encoded by SIAG_RS09715.
- 1,4-Dihydroxy-2-naphthoyl-CoA + H2O => CoA + 1,4-Dihydroxy-2-naphthoate + H+ in the cytosol. 1,4-dihydroxy-2-naphthoyl-CoA hydrolase, encoded by 585154.3.853.peg.
- O-Succinylbenzoyl-CoA => CoA + 1,4-Dihydroxy-2-naphthoate in the cytosol. naphthoate synthase (EC 4.1.3.36), encoded by 585154.3.962.peg. MetaNetX MNXR3857.
- 4-hydroxybenzoate + Pyruvate <=> chorismate in the cytosol. 4-hydroxybenzoate:pyruvate ligase, reversible, no gene assigned.
- chorismate <=> Isochorismate in the cytosol. isochorismate synthase (EC 5.4.99.6), encoded by 585154.3.959.peg. MetaNetX MNXR3070.
- 2-Oxoglutarate + H+ + Isochorismate => 2-Succinyl-5-enolpyruvyl-6-hydroxy-3-cyclohexene-1-carboxylate + CO2 in the cytosol. 2-succinyl-5-enolpyruvyl-6-hydroxy-3-cyclohexene-1-carboxylic-acid synthase (EC 2.2.1.9), encoded by 585154.3.960.peg. MetaNetX MNXR57284.
- 2-Succinyl-5-enolpyruvyl-6-hydroxy-3-cyclohexene-1-carboxylate => 2-Succinyl-6-hydroxy-2,4-cyclohexadiene-1-carboxylate + Pyruvate in the cytosol. 2-succinyl-6-hydroxy-2,4-cyclohexadiene-1-carboxylate synthase (EC 4.2.99.20), encoded by 585154.3.961.peg. MetaNetX MNXR57288.

Genes: 585154.3.219.peg, 585154.3.1101.peg, 585154.3.958.peg, SIAG_RS09715, 585154.3.959.peg, 585154.3.853.peg, 585154.3.962.peg, 585154.3.960.peg, 585154.3.961.peg, 585154.3.1823.peg, 585154.3.1822.peg

Subsystem: Ubiquinone and other terpenoid-quinone biosynthesis